Cysteine and methionine metabolism in Acinetobacter baumannii TYTH-1
Subsystem of Path2Models BMID000000142674, a genome-scale metabolic model of Acinetobacter baumannii TYTH-1. It holds 32 reactions and 23 genes.
The model assigns no subsystems; reactions are grouped by the KEGG pathway of their KEGG reaction, so a group may be only a fragment of its pathway. Arrows are two-way because the pipeline did not curate directions.

- ATP + L-aspartate(1-) ⇌ 4-phosphonato-L-aspartic acid(2-) + ADP in the intracellular. ATP:L-aspartate 4-phosphotransferase (EC 2.7.2.4), encoded by M3Q_1530.
- H(+) + 4-phosphonato-L-aspartic acid(2-) + NADPH ⇌ L-aspartate 4-semialdehyde + NADP(+) + phosphate in the intracellular. L-Aspartate-4-semialdehyde:NADP+ oxidoreductase (phosphorylating) (EC 1.2.1.11), encoded by M3Q_682.
- H(+) + NADH(2-) + L-aspartate 4-semialdehyde ⇌ L-homoserine zwitterion + NAD(+) in the intracellular. L-Homoserine:NAD+ oxidoreductase (EC 1.1.1.3), encoded by M3Q_2097 or M3Q_505.
- H(+) + L-aspartate 4-semialdehyde + NADPH ⇌ L-homoserine zwitterion + NADP(+) in the intracellular. L-homoserine:NADP+ oxidoreductase (EC 1.1.1.3), encoded by M3Q_2097 or M3Q_505.
- CoA + O-acetyl-L-homoserine zwitterion ⇌ acetyl-CoA(4-) + L-homoserine zwitterion in the intracellular. Acetyl-CoA:L-homoserine O-acetyltransferase (EC 2.3.1.31), encoded by M3Q_727.
- CoA + O-acetyl-L-serine zwitterion ⇌ acetyl-CoA(4-) + L-serine in the intracellular. acetyl-CoA:L-serine O-acetyltransferase (EC 2.3.1.30), encoded by M3Q_1803.
- 2-aminoacrylic acid + H2O ⇌ L-serine in the intracellular. L-Serine hydro-lyase (EC 4.3.1.17), encoded by M3Q_1695.
- adenine + 5-S-methyl-5-thio-alpha-D-ribofuranose ⇌ 5'-S-methyl-5'-thioadenosine + H2O in the intracellular. Methylthioadenosine methylthioribohydrolase (EC 3.2.2.16, 3.2.2.9), encoded by M3Q_255 or M3Q_986.
- H2O + L-cystathionine dizwitterion ⇌ homocysteine zwitterion + NH4(+) + pyruvate in the intracellular. L-cystathionine L-homocysteine-lyase (deaminating; pyruvate-forming) (EC 4.4.1.8), encoded by M3Q_3513.
- O-succinyl-L-homoserinate(1-) + hydrogen sulfide ⇌ homocysteine zwitterion + succinate(2-) in the intracellular. O4-succinyl-L-homoserine:hydrogen sulfide S-(3-amino-3-carboxypropyl)transferase (EC 2.5.1.-, 2.5.1.48, 4.2.99.9), encoded by M3Q_2067.
- L-methionine zwitterion + (6S)-5,6,7,8-tetrahydrofolate ⇌ homocysteine zwitterion + 5-methyltetrahydrofolate(2-) in the intracellular. 5-Methyltetrahydrofolate:L-homocysteine S-methyltransferase (EC 2.1.1.13, 2.1.1.14), encoded by M3Q_1270 or M3Q_923.
- homocysteine zwitterion + 5-methyltetrahydropteroyltri-L-glutamate(4-) ⇌ tetrahydropteroyltri-L-glutamate(4-) + L-methionine zwitterion in the intracellular. 5-Methyltetrahydropteroyltri-L-glutamate:L-homocysteine S-methyltransferase (EC 2.1.1.14), encoded by M3Q_923 or M3Q_1270.
- 4-methylthio-2-oxobutanoate + L-glutamate ⇌ 2-oxoglutarate + L-methionine zwitterion in the intracellular. R07396 (EC 2.6.1.2, 2.6.1.42, 2.6.1.5, 2.6.1.57, 2.6.1.6, 2.6.1.73), encoded by M3Q_308.
- 2-oxoglutarate + L-cysteate(1-) ⇌ 3-sulfonatopyruvate(2-) + L-glutamate in the intracellular. L-cysteate:2-oxoglutarate aminotransferase (EC 2.6.1.1), encoded by M3Q_3020.
- 2-oxoglutarate + 3-sulfino-L-alanine ⇌ 3-sulfinyl-pyruvate + L-glutamate in the intracellular. 3-sulfino-L-alanine:2-oxoglutarate aminotransferase (EC 2.6.1.-, 2.6.1.1), encoded by M3Q_3020.
- 2-oxoglutarate + L-cysteine zwitterion ⇌ 3-mercaptopyruvate + L-glutamate in the intracellular. L-Cysteine:2-oxoglutarate aminotransferase (EC 2.6.1.1, 2.6.1.3), encoded by M3Q_3020.
- pyruvate + trioxidosulfanidosulfate(1-) ⇌ 3-mercaptopyruvate + HSO(3)(-) in the intracellular. 3-Mercaptopyruvate:cyanide sulfurtransferase (EC 2.8.1.2), encoded by M3Q_126.
- 2-oxoglutarate + L-cysteine zwitterion ⇌ 3-mercaptopyruvate + glutamate(1-) in the intracellular. L-cysteine:2-oxoglutarate aminotransferase (EC 2.6.1.1), encoded by M3Q_3020.
- H(+) + thioredoxin + trioxidosulfanidosulfate(1-) + O-acetyl-L-homoserine zwitterion ⇌ homocysteine zwitterion + thioredoxin disulfide + acetate + HSO(3)(-) in the intracellular. O-acetyl-L-homoserine acetate-lyase (L-homocysteine forming) (EC 2.5.1.49), encoded by M3Q_3651 or M3Q_3658.
- acetate + L-cysteine zwitterion ⇌ O-acetyl-L-serine zwitterion + hydrogen sulfide in the intracellular. O3-acetyl-L-serine:hydrogen-sulfide 2-amino-2-carboxyethyltransferase (EC 2.5.1.47, 2.5.1.49, 2.5.1.65, 4.2.99.8), encoded by M3Q_824.
- H(+) + S-sulfo-L-cysteine + acetate ⇌ trioxidosulfanidosulfate(1-) + O-acetyl-L-serine zwitterion in the intracellular. O3-Acetyl-L-serine acetate-lyase (adding hydrogen sulfide) (EC 2.5.1.47, 2.5.1.48), encoded by M3Q_824.
- H2O + L-cysteine zwitterion ⇌ H(+) + NH4(+) + pyruvate + hydrogen sulfide in the intracellular. L-Cysteine hydrogen-sulfide-lyase (deaminating; pyruvate-forming) (EC 4.1.99.1, 4.4.1.1, 4.4.1.8), encoded by M3Q_3513.
- O-acetyl-L-homoserine zwitterion + hydrogen sulfide ⇌ homocysteine zwitterion + acetate in the intracellular. O-acetyl-L-homoserine:hydrogen sulfide S-(3-amino-3-carboxypropyl)transferase (EC 2.5.1.49, 4.2.99.10, 4.2.99.8), encoded by M3Q_3651 or M3Q_3658.
- S-adenosyl-L-homocysteine + H2O ⇌ homocysteine zwitterion + adenosine in the intracellular. S-Adenosyl-L-homocysteine hydrolase (EC 3.3.1.1), encoded by M3Q_2802.
- H(+) + S-adenosyl-L-homocysteine + L-methionine zwitterion ⇌ homocysteine zwitterion + S-adenosyl-L-methionine in the intracellular. S-Adenosyl-L-methionine:L-homocysteine S-methyltransferase (EC 2.1.1.-, 2.1.1.10), encoded by M3Q_1270 or M3Q_923.
- H2O + ATP + L-methionine zwitterion ⇌ diphosphate(3-) + S-adenosyl-L-methionine + phosphate in the intracellular. ATP:L-methionine S-adenosyltransferase (EC 2.5.1.6), encoded by M3Q_1916.
- H(+) + a DNA 5-methylcytosine + S-adenosyl-L-homocysteine ⇌ DNA-Cytosines + S-adenosyl-L-methionine in the intracellular. S-Adenosyl-L-methionine:DNA (cytosine-5-)-methyltransferase (EC 2.1.1.37), encoded by M3Q_1135.
- homocysteine zwitterion + betaine ⇌ N,N-dimethylglycine zwitterion + L-methionine zwitterion in the intracellular. Trimethylaminoacetate:L-homosysteine S-methyltransferase (EC 2.1.1.5), encoded by M3Q_1270 or M3Q_923.
- H2O + dioxygen + L-methionine zwitterion ⇌ NH4(+) + hydrogen peroxide + 4-methylthio-2-oxobutanoate in the intracellular. L-Methionine:oxygen oxidoreductase (deaminating) (EC 1.4.3.2), encoded by M3Q_308.
- H2O + L-cystine zwitterion ⇌ NH4(+) + pyruvate + 3-disulfanyl-L-alanine zwitterion in the intracellular. L-Cystine L-Cysteine-lyase (deaminating) (EC 4.4.1.1, 4.4.1.8), encoded by M3Q_3513.
- adenine + S-(5-deoxy-D-ribos-5-yl)-L-homocysteine zwitterion ⇌ S-adenosyl-L-homocysteine + H2O in the intracellular. S-Adenosyl-L-homocysteine homocysteinylribohydrolase (EC 3.2.2.9), encoded by M3Q_255 or M3Q_986.
- H(+) + 3-sulfino-L-alanine ⇌ L-alanine zwitterion + sulfur dioxide in the intracellular. 3-Sulfino-L-alanine 4-carboxy-lyase (EC 4.1.1.12), encoded by M3Q_2677.